Reactions with no subsystem in an organism or community that the file does not name (part 4 of 4)
Subsystem of organ_specific_metabolic_network_Adipose_Aggregate_fasting (cfoguet/cobrafunctions), a genome-scale metabolic model of an organism or community that the file does not name. It holds 832 reactions and 757 genes.

reaction | equation | compartment | EC | gene rule | PMID
Leukotriene A-4 Hydrolase | Water + Leukotriene A4 => Leukotriene B4 | cytosol | - | 4048 | -
"Methylenetetrahydrofolate Dehydrogenase (NAD), Mitochondrial" | "5,10-Methylene-THF" + NAD <=> "5,10-Methenyltetrahydrofolic acid" + NADH | mitochondrion | - | 10797 | -
"Methylenetetrahydrofolate Dehydrogenase (NADP), Mitochondrial" | "5,10-Methylene-THF" + NADP <=> "5,10-Methenyltetrahydrofolic acid" + NADPH | mitochondrion | - | 25902 or 10797 or 4522 | -
"N-Acetylgalactosamine 3-Beta-Galactosyltransferase, Golgi Apparatus" | Tn Antigen + Uridine diphosphategalactose => T-Antigen (Core 1) + Hydrogen Ion + Uridine 5'-diphosphate | Golgi apparatus | - | 56913 | -
"Core 2 Acetylglucosaminyltransferase, Golgi Apparatus" | T-Antigen (Core 1) + Uridine diphosphate-N-acetylglucosamine => Core 2 + Hydrogen Ion + Uridine 5'-diphosphate | Golgi apparatus | - | 9245 or 2650 or 51301 | -
"Beta-Galactoside Alpha-2, 3-Sialyltransferase (Core 2)" | Cytidine monophosphate N-acetylneuraminic acid + Core 2 => Cytidine monophosphate + Hydrogen Ion + "Keratan Sulfate Ii Biosynthesis, Precursor 1" | Golgi apparatus | - | 6484 or 6482 or 6483 or 6482 | -
"Beta-N-Acetylglucosaminylglycopeptide Beta-1, 4-Galactosyltransferase, Golgi" | "Keratan Sulfate Ii Biosynthesis, Precursor 1" + Uridine diphosphategalactose => Hydrogen Ion + "Keratan Sulfate Ii Biosynthesis, Precursor 2" + Uridine 5'-diphosphate | Golgi apparatus | - | 8703 or 2683 or 8704 or 8704 or 9334 | -
"N-Acetyllactosaminide Beta-1, 3-N-Acetylglucosaminyltransferase, Golgi Apparatus" | "Keratan Sulfate Ii Biosynthesis, Precursor 2" + Uridine diphosphate-N-acetylglucosamine => Hydrogen Ion + "Keratan Sulfate Ii Biosynthesis, Precursor 3" + Uridine 5'-diphosphate | Golgi apparatus | - | 11041 or 10678 or 93010 or 374907 or 374907 or 146712 or 10331 or 10678 or 79369 | -
"Beta-N-Acetylglucosaminylglycopeptide Beta-1, 4-Galactosyltransferase, Golgi" | "Keratan Sulfate Ii Biosynthesis, Precursor 3" + Uridine diphosphategalactose => Hydrogen Ion + "Keratan Sulfate Ii Biosynthesis, Precursor 4" + Uridine 5'-diphosphate | Golgi apparatus | - | 8703 or 2683 or 8704 or 8704 or 9334 | -
"N-Acetyllactosaminide Beta-1, 3-N-Acetylglucosaminyltransferase, Golgi Apparatus" | "Keratan Sulfate Ii Biosynthesis, Precursor 4" + Uridine diphosphate-N-acetylglucosamine => Hydrogen Ion + "Keratan Sulfate Ii Biosynthesis, Precursor 5" + Uridine 5'-diphosphate | Golgi apparatus | - | 79369 or 374907 or 11041 or 146712 or 374907 or 93010 or 10331 or 10678 or 10678 | -
"Galactose/N-Acetylglucosamine 6-O-Sulfotransferase, Golgi Apparatus" | "Keratan Sulfate Ii Biosynthesis, Precursor 5" + Phosphoadenosine phosphosulfate => Hydrogen Ion + "Keratan Sulfate Ii Biosynthesis, Precursor 6" + "Adenosine 3',5'-diphosphate" | Golgi apparatus | - | 23563 or 9435 or 23563 or 10164 or 4166 | -
"Beta-N-Acetylglucosaminylglycopeptide Beta-1, 4-Galactosyltransferase, Golgi" | "Keratan Sulfate Ii Biosynthesis, Precursor 6" + Uridine diphosphategalactose => Hydrogen Ion + "Keratan Sulfate Ii Biosynthesis, Precursor 7" + Uridine 5'-diphosphate | Golgi apparatus | - | 8703 or 2683 or 8704 or 8704 or 9334 | -
"N-Acetyllactosaminide Beta-1, 3-N-Acetylglucosaminyltransferase, Golgi Apparatus" | "Keratan Sulfate Ii Biosynthesis, Precursor 7" + Uridine diphosphate-N-acetylglucosamine => Hydrogen Ion + "Keratan Sulfate Ii Biosynthesis, Precursor 8" + Uridine 5'-diphosphate | Golgi apparatus | - | 10331 or 11041 or 374907 or 10678 or 79369 or 374907 or 10678 or 93010 or 146712 | -
"Galactose/N-Acetylglucosamine 6-O-Sulfotransferase, Golgi Apparatus" | "Keratan Sulfate Ii Biosynthesis, Precursor 8" + Phosphoadenosine phosphosulfate => Hydrogen Ion + "Keratan Sulfate Ii Biosynthesis, Precursor 9" + "Adenosine 3',5'-diphosphate" | Golgi apparatus | - | 23563 or 9435 or 23563 or 10164 or 4166 | -
"Beta-N-Acetylglucosaminylglycopeptide Beta-1, 4-Galactosyltransferase, Golgi" | "Keratan Sulfate Ii Biosynthesis, Precursor 9" + Uridine diphosphategalactose => Hydrogen Ion + "Keratan Sulfate Ii Biosynthesis, Precursor 10" + Uridine 5'-diphosphate | Golgi apparatus | - | 9334 or 2683 or 8704 or 8704 or 8703 | -
"Galactose/N-Acetylglucosamine 6-O-Sulfotransferase, Golgi Apparatus" | "Keratan Sulfate Ii Biosynthesis, Precursor 10" + Phosphoadenosine phosphosulfate => Hydrogen Ion + Keratan Sulfate Ii (Core 2-Linked) + "Adenosine 3',5'-diphosphate" | Golgi apparatus | - | 8534 or 9469 | -
Na+/K+ Exchanging ATPase | Adenosine triphosphate [cytosol] + Water [cytosol] + Potassium [extracellular space] + Sodium [cytosol] => ADP [cytosol] + Hydrogen Ion [cytosol] + Potassium [cytosol] + Sodium [extracellular space] + Phosphate [cytosol] | several | - | (481 and 478) or (477 and 23439) or (483 and 476) or (481 and 480) or (482 and 478) or (482 and 476) or (482 and 477) or (481 and 476) or (23439 and 476) or (480 and 23439) or (481 and 477) | -
"Alpha-N-Acetylgalactosaminide Alpha-2, 6-Sialyltransferase" | Tn Antigen + Cytidine monophosphate N-acetylneuraminic acid => Cytidine monophosphate + Hydrogen Ion + Sialyl-Tn Antigen | Golgi apparatus | - | 55808 | -
"5'-Nucleotidase (AMP), Extracellular" | Adenosine monophosphate + Water => Adenosine + Phosphate | extracellular space | - | 4907 or 30833 | -
Orotate Phosphoribosyltransferase | Orotidylic acid + Pyrophosphate <=> Orotic acid + Phosphoribosyl pyrophosphate | cytosol | - | 7372 | -
"Inorganic Diphosphatase, Endoplasmic Reticulum" | Water + Pyrophosphate => Hydrogen Ion + 2 Phosphate | endoplasmic reticulum | - | 2538 or 92579 or 57818 | -
Inorganic Diphosphatase | Water + Pyrophosphate => Hydrogen Ion + 2 Phosphate | mitochondrion | - | 27068 or 27068 or 27068 or 27068 | -
"Protoporphyrinogen Oxidase, Mitochondrial" | 3 Oxygen + 2 Protoporphyrinogen IX => 6 Water + 2 Protoporphyrin IX | mitochondrion | - | 5498 | -
"Ferrochelatase, Mitochondrial" | Fe2+ + Protoporphyrin IX => 2 Hydrogen Ion + Heme | mitochondrion | - | 2235 or 2235 | -
Phosphoribosylaminoimidazolesuccinocarboxamide Synthase | 5-amino-1-(5-phospho-D-ribosyl)imidazole-4-carboxylate + L-Aspartic acid + Adenosine triphosphate => SAICAR + ADP + Hydrogen Ion + Phosphate | cytosol | - | 10606 | -
Peroxidase (Multiple Substrates) | Hydrogen peroxide + Methanol => Formaldehyde + 2 Water | cytosol | - | 8288 or 9588 | -
6-Pyruvoyltetrahydropterin Synthase | Dihydroneopterin triphosphate => Dyspropterin + Triphosphate | cytosol | - | 5805 | -
Inorganic Triphosphatase | Water + Triphosphate => Hydrogen Ion + Phosphate + Pyrophosphate | cytosol | - | - | -
Previtamin D3 Formation | 7-Dehydrocholesterol <=> Previtamin D3 | cytosol | - | - | -
Vitamin D3 Formation | Previtamin D3 <=> Vitamin D3 | cytosol | - | - | -
13-Cis-Retinoic Acid Isomerase | All-trans-retinoic acid <=> 13-cis-Retinoic acid | cytosol | - | 2944 or 2944 | -
"Retinol Dehydrogenase (11-Cis, NADPH)" | NADP + 11-cis-Retinol => Hydrogen Ion + NADPH + 11-cis-Retinaldehyde | cytosol | - | 112724 or 145226 or 51109 or 57665 or 195814 | -
"Sarcosine Oxidase, Peroxisomal" | Water + Oxygen + Sarcosine => Formaldehyde + Glycine + Hydrogen peroxide | compartment x | - | 51268 | -
Ser/Thr Transport (from Golgi to Lysosome) | Protein-Linked Serine Or Threonine Residue (O-Glycosylation Site) (Adipocytes_Ser_Thr[g]) <=> Protein-Linked Serine Or Threonine Residue (O-Glycosylation Site) (Adipocytes_Ser_Thr[l]) | [ | - | - | -
"Lactosylceramide Alpha-2, 3-Sialyltransferase, Golgi Apparatus" | Cytidine monophosphate N-acetylneuraminic acid + Galactosyl Glucosyl Ceramide => Cytidine monophosphate + Ganglioside GM3 (d18:1/12:0) + Hydrogen Ion | Golgi apparatus | - | 8869 | -
"Beta-Galactoside Alpha-2, 3-Sialyltransferase" | Cytidine monophosphate N-acetylneuraminic acid + Ganglioside GM3 (d18:1/12:0) => Cytidine monophosphate + Ganglioside GD3 (d18:1/12:0) + Hydrogen Ion | Golgi apparatus | - | 6489 | -
"Alpha, Alpha-Trehalase" | Water + Trehalose => 2 D-Glucose | cytosol | - | 80162 or 11181 | -
"Carbon-Dioxide:Ammonia Ligase (ADP-Forming, Carbamate-Phosphorylating) " | 2 Adenosine triphosphate + Carbon dioxide + Water + Ammonia => 2 ADP + Carbamoyl phosphate + 3 Hydrogen Ion + Phosphate | mitochondrion | - | 1373 | -
"Ornithine Carbamoyltransferase, Irreversible" | Carbamoyl phosphate + Ornithine => Citrulline + Hydrogen Ion + Phosphate | mitochondrion | - | 5009 | -
Cholate:Coa Ligase (AMP-Forming) Bile Acid Biosynthesis | Adenosine triphosphate + Cholic acid + Coenzyme A => Adenosine monophosphate + Choloyl-CoA + Pyrophosphate | endoplasmic reticulum | - | 10998 | -
3-Hydroxyisobutyryl Coenzyme A Hydrolase | 3-Hydroxypropionyl-CoA + Water => Hydroxypropionic acid + Coenzyme A + Hydrogen Ion | mitochondrion | - | 26275 | -
3-Hydroxypropanoate:NAD+ Oxidoreductase | Hydroxypropionic acid + NAD => Hydrogen Ion + Malonic semialdehyde + NADH | mitochondrion | - | - | -
"Methylmalonate-Semialdehyde Dehydrogenase (Malonic Semialdehyde), Mitochondrial" | Coenzyme A + Malonic semialdehyde + NAD => Acetyl-CoA + Carbon dioxide + NADH | mitochondrion | - | 4329 | -
Galactosylglycerol Galactohydrolase | Galactosylglycerol + Water <=> D-Galactose + Glycerol | extracellular space | - | 2717 | -
Spontaneous Reaction | Xanthurenic acid + Water <=> "4-(2-Amino-3-hydroxyphenyl)-2,4-dioxobutanoic acid" | cytosol | - | - | -
Spontaneous Reaction | Thiosulfate + Water => Hydrogen sulfide + 2 Hydrogen Ion + Sulfate | cytosol | - | - | -
Organic Anion Transporter 5 Utilized Transport | Mono(Glucosyluronic Acid)Bilirubin (Adipocytes_bilglcur[e]) <=> Mono(Glucosyluronic Acid)Bilirubin (Adipocytes_bilglcur[c]) | [ | - | 387775 | -
Glucuronidated Compound Transport | Mono(Glucosyluronic Acid)Bilirubin (Adipocytes_bilglcur[c]) <=> Mono(Glucosyluronic Acid)Bilirubin (Adipocytes_bilglcur[r]) | [ | - | - | -
Diamine N-Acetyltransferase | Adenosine triphosphate + Gluconic acid => 6-Phosphogluconic acid + ADP + Hydrogen Ion | cytosol | - | - | -
Palmitoyl Coenzyme A Hydrolase | Choloyl-CoA + Water => Cholic acid + Coenzyme A + Hydrogen Ion | cytosol | - | 641372 or 641371 or 570 or 10005 | -
RE2078M | Prostaglandin E2 <=> Prostaglandin A2 + Water | mitochondrion | - | - | -
Acyl Coenzyme A Oxidase | "Cis,Cis-Myristo-5,8-Dienoyl Coenzyme A" + Oxygen => "Trans-2-Cis,Cis-5,8-Tetradecatrienoyl Coenzyme A" + Hydrogen peroxide | mitochondrion | - | 51 | -
FAD Diphosphatase | FAD + Water => Adenosine monophosphate + Flavin Mononucleotide + 2 Hydrogen Ion | extracellular space | - | 5167 | -
"Acid Phosphatase (FMN), Extracellular" | Flavin Mononucleotide + Water => Phosphate + Riboflavin | extracellular space | - | 52 or 52 or 52 or 248 | -
Glycerophosphate Shuttle for Trasnfer of Reducing Equivalents | FAD + Glycerol 3-phosphate => Dihydroxyacetone phosphate + FADH | mitochondrion | - | - | -
Isopentenyl-Diphosphate D-Isomerase | Isopentenyl pyrophosphate <=> Dimethylallylpyrophosphate | cytosol | - | 3422 or 91734 | -
Dimethylallyltranstransferase | Dimethylallylpyrophosphate + Isopentenyl pyrophosphate => Geranyl-PP + Pyrophosphate | cytosol | - | 2224 | -
Geranyltranstransferase | Geranyl-PP + Isopentenyl pyrophosphate => Farnesyl pyrophosphate + Pyrophosphate | cytosol | - | 2224 | -
Decaprenyl Synthase | Farnesyl pyrophosphate + 7 Isopentenyl pyrophosphate => All Trans Decaprenyl Diphosphate + 7 Pyrophosphate | cytosol | - | - | -
Transport of UDP-Glucuronate | Uridine diphosphate glucuronic acid (Adipocytes_udpglcur[e]) <=> Uridine diphosphate glucuronic acid (Adipocytes_udpglcur[c]) | [ | - | - | -
Utilized Transport | Uridine diphosphate glucuronic acid (Adipocytes_udpglcur[c]) <=> Uridine diphosphate glucuronic acid (Adipocytes_udpglcur[r]) | [ | - | - | -
Glycine Synthase (Ec 2.1.2.10) | Carbon dioxide + "5,10-Methylene-THF" + NADH + Ammonia => Glycine + NAD + Tetrahydrofolic acid | mitochondrion | - | 275 | -
"Lecithin-Cholesterol Acyltransferase, Formation of 1-Heptadecanoylglycerophosphoethanolamine (C17:0 Pe)" | Cholesterol + Phosphatidylethanolamine => 1-Heptadecanoylglycerophosphoethanolamine (C17:0 Pe) + Cholesterol Ester | extracellular space | - | 3931 | -
"Transport of Maltotetraose, Reversible" | Maltotetraose (Adipocytes_maltttr[e]) <=> Maltotetraose (Adipocytes_maltttr[c]) | [ | - | - | -
Aconitase | Citric acid <=> Isocitric acid | cytosol | - | 50 or 48 | -
Isocitrate Dehydrogenase (NADP) | Isocitric acid + NADP => Oxoglutaric acid + Carbon dioxide + NADPH | cytosol | - | 3417 | -
Adenylate Kinase | Adenosine monophosphate + Adenosine triphosphate <=> 2 ADP | cytosol | - | 205 or 205 or 204 or 204 or 204 or 205 | -
"3', 5'-Bisphosphate Nucleotidase" | Water + "Adenosine 3',5'-diphosphate" => Adenosine monophosphate + Phosphate | cytosol | - | 10380 | -
"Demand for ATP, Cytosolic" | Adenosine triphosphate + Water => ADP + Hydrogen Ion + Phosphate | cytosol | - | - | -
L-Glutamate 5-Semialdehyde Dehydratase (Spontaneous) | L-Glutamic gamma-semialdehyde => 1-Pyrroline-5-Carboxylate + Water + Hydrogen Ion | cytosol | - | - | -
IMP Dehydrogenase | Water + Inosinic acid + NAD => Hydrogen Ion + NADH + Xanthylic acid | cytosol | - | 3614 or 3615 or 3614 | -
Phosphomannomutase | D-Mannose 1-phosphate <=> Mannose 6-phosphate | cytosol | - | 5372 or 55276 or 5373 | -
Pantothenate Kinase | Adenosine triphosphate + Pantothenic acid => D-4'-Phosphopantothenate + ADP + Hydrogen Ion | cytosol | - | 79646 or 80025 or 53354 or 53354 or 80025 or 53354 or 80025 or 80025 or 55229 | -
Inorganic Diphosphatase | Water + Pyrophosphate => Hydrogen Ion + 2 Phosphate | cytosol | - | - | -
Porphobilinogen Synthase | 2 5-Aminolevulinic acid => 2 Water + Hydrogen Ion + Porphobilinogen | cytosol | - | 210 or 210 | -
Hydroxymethylbilane Synthase | Water + 4 Porphobilinogen => Hydroxymethylbilane + 4 Ammonia | cytosol | - | 3145 | -
Uroporphyrinogen-Iii Synthase | Hydroxymethylbilane => Water + Uroporphyrinogen III | cytosol | - | 7390 | -
5'-Nucleotidase (AMP) | Adenosine monophosphate + Water => Adenosine + Phosphate | cytosol | - | 4907 or 30833 | -
ATP:(R)-Glycerate 3-Phosphotransferase Ec:2.7.1.31 | Adenosine triphosphate + Glyceric acid => (2R)-2-Hydroxy-3-(phosphonatooxy)propanoate + ADP + Hydrogen Ion | cytosol | - | 132158 | -
Citrate Lyase | Citric acid => Acetic acid + Oxalacetic acid | cytosol | - | 171425 or 171425 | -
Glycerophosphodiester Phosphodiesterase (Glycerophosphocholine) | Glycerophosphocholine + Water => Choline + Glycerol 3-phosphate + Hydrogen Ion | cytosol | - | - | -
Histidase | L-Histidine => Ammonia + Urocanic acid | cytosol | - | 1644 or 3067 | -
Urocanase | Water + Urocanic acid => 4-Imidazolone-5-propionic acid | cytosol | - | 131669 | -
Imidazolonepropionase | 4-Imidazolone-5-propionic acid + Water => Formiminoglutamic acid + Hydrogen Ion | cytosol | - | 144193 | -
IMP Cyclohydrolase | Water + Inosinic acid <=> Phosphoribosyl formamidocarboxamide | cytosol | - | 471 | -
Alpha-Glucosidase | Water + D-Maltose => 2 D-Glucose | cytosol | - | 8972 | -
L-Threonine Deaminase | L-Threonine => 2-Ketobutyric acid + Ammonia | cytosol | - | 10993 or 113675 | -
Gamma-Glutamyltransferase | 5-S-Glutathionyl-L-Dopa + Water <=> 5-S-Cysteinylglycine Dopa + L-Glutamic acid | extracellular space | - | 2687 | -
Cysteinylglycine Dipeptidase | 5-S-Cysteinylglycine Dopa + Water => 5-S-Cysteinyldopa + Glycine | extracellular space | - | - | -
Alkaline Ceramidase 1 (Acer1) Or Alkaline Ceramidase 3 (Acer3) | Dihydroceramide + Water => 0.166 Adipocytes_hdca + 0.166 Adipocytes_hdcea + 0.166 Adipocytes_ocdca + 0.333 Adipocytes_ocdcea + Sphinganine + 0.166 Adipocytes_ttdca | endoplasmic reticulum | - | 125981 or 55331 | -
"Alpha-Galactosidase, Lysosomal" | Water + Trihexosylceramide (d18:1/12:0) => D-Galactose + Galactosyl Glucosyl Ceramide | compartment l | - | 2717 and 5660 | -
Carboxylic Acid:Coa Ligase (AMP-Forming) | Adenosine triphosphate + Butyric acid + Coenzyme A => Adenosine monophosphate + Butyryl-CoA + Pyrophosphate | cytosol | - | 6296 or 348158 or 116285 or 54988 or 123876 or 341392 | -
Formation of Ethylmalonyl Coa | Butyryl-CoA + Carbon dioxide => Ethylmalonyl Coenzyme A + Hydrogen Ion | cytosol | - | - | -
Formation of Ethylmalonic Acid | Ethylmalonyl Coenzyme A + Water => Coenzyme A + Ethylmalonic Acid + Hydrogen Ion | cytosol | - | - | -
HMR_0765 | D-Glucosyl-N-Acylsphingosine + Uridine diphosphategalactose => Galactosyl Glucosyl Ceramide + Hydrogen Ion + Uridine 5'-diphosphate | endoplasmic reticulum | - | 55830 or 11285 or 55650 or 9488 or 55624 or 2683 or 55757 or 168391 or 51809 or 8704 or 51146 or 9331 or 80235 or 83468 or 8702 or 140687 or 3703 or 56886 or 283358 or 93183 or 8473 or 26301 or 93010 or 9334 or 8703 or 8707 or 148789 or 56983 or 201595 or 124872 or 146664 or 10678 or 8708 or 10690 or 84750 or 146712 or 79369 or 84002 or 374907 or 10331 or 2529 or 338707 or 10317 or 145173 or 200810 or 2526 or 170384 or 192134 or 360203 or 152586 or 644378 or 84752 or 644974 | -
"Nucleoside-Diphosphatase (UDP), Endoplasmic Reticulum" | Water + Uridine 5'-diphosphate => Hydrogen Ion + Phosphate + Uridine 5'-monophosphate | endoplasmic reticulum | - | 124583 or 957 or 9583 | -
HMR_1321 | Prostaglandin A2 + Water <=> Prostaglandin E2 | cytosol | - | 11102 or 91179 | -
Nucleoside-Triphosphate Diphosphatase | Adenosine triphosphate + Water => Adenosine monophosphate + Hydrogen Ion + Pyrophosphate | mitochondrion | - | 3704 | -
NAD+ Diphosphatase | Water + NAD => Adenosine monophosphate + 2 Hydrogen Ion + Nicotinamide ribotide | cytosol | - | 83594 | -
L-Phenylalanine:Oxygen Oxidoreductase (Decarboxylating) | Oxygen + L-Phenylalanine => 2-Phenylacetamide + Carbon dioxide + Water | cytosol | - | 9588 or 8288 or 7837 or 137902 or 4025 | -
2-Phenylacetamide Amidohydrolase | 2-Phenylacetamide + Water => Ammonia + Phenylacetic acid | cytosol | - | 158584 | -
"Carboxylesterase (Cocaine), Endoplasmatic Reticulum" | Cocaine + Water => Benzoic acid + Ecgonine methyl ester + Hydrogen Ion | endoplasmic reticulum | - | 8824 | -
Fatty-Acid- Coenzyme A Ligase | Adenosine triphosphate + Coenzyme A + Pentadecanoic acid => Adenosine monophosphate + Pyrophosphate + Pentadecanoyl Coenzyme A | cytosol | - | 2182 or 2180 or 2181 or 2181 | -
Fatty-Acid- Coenzyme A Ligase | Adenosine triphosphate + Coenzyme A + Heptadecanoic acid => Adenosine monophosphate + Heptadecanoyl Coenzyme A + Pyrophosphate | cytosol | - | 2182 or 2180 or 2181 or 2181 | -
Fatty-Acid- Coenzyme A Ligase | Adenosine triphosphate + Coenzyme A + Eicosapentaenoic acid => Adenosine monophosphate + Pyrophosphate + "(5Z,8Z,11Z,14Z,17Z)-Icosapentaenoyl-CoA" | cytosol | - | 2180 | -
Fatty-Acid- Coenzyme A Ligase | Adrenic acid + Adenosine triphosphate + Coenzyme A => Adrenyl coenzyme A + Adenosine monophosphate + Pyrophosphate | cytosol | - | 2180 | -
Fatty-Acid- Coenzyme A Ligase | Adenosine triphosphate + Docosapentaenoic acid + Coenzyme A => Adenosine monophosphate + Clupanodonyl CoA + Pyrophosphate | cytosol | - | 2180 | -
Fatty-Acid- Coenzyme A Ligase | Adenosine triphosphate + Coenzyme A + Docosahexaenoic acid => Adenosine monophosphate + Cervonyl Coenzyme A + Pyrophosphate | cytosol | - | 2180 | -
Fatty-Acid- Coenzyme A Ligase (N-C26:0) | Adenosine triphosphate + Coenzyme A + Hexacosanoic acid => Adenosine monophosphate + Hexacosanoyl Coenzyme A + Pyrophosphate | cytosol | - | 2180 | -
"Fatty-Acid- Coenzyme A Ligase (Butanoate), Mitochondrial" | Adenosine triphosphate + Butyric acid + Coenzyme A => Adenosine monophosphate + Butyryl-CoA + Pyrophosphate | mitochondrion | - | 116285 | -
Beta Oxidation of Long Chain Fatty Acid | Coenzyme A + Water + Hexacosanoyl Coenzyme A + NAD + Oxygen => Acetyl-CoA + Hydrogen peroxide + Hydrogen Ion + NADH + Tetracosanoyl-CoA | compartment x | - | (3295 and 30 and 51) or (51 and 30 and 1962) or (51 and 3295 and 30) or (30 and 51 and 1962) | -
Acetyl Coenzyme A C-Acetyltransferase | 2 Acetyl-CoA => Acetoacetyl-CoA + Coenzyme A | compartment x | - | 39 | -
"(S)-3-Hydroxy-3-Methylglutaryl Coenzyme A Acetoacetyl Coenzyme A-Lyase (Coa-Acetylating) Synthesis And Degradation of Ketone Bodies Valine, Leucine And Isoleucine Degradation " | Coenzyme A + Hydrogen Ion + 3-Hydroxy-3-methylglutaryl-CoA <=> Acetoacetyl-CoA + Acetyl-CoA + Water | compartment x | - | 3157 | -
"Carnitine O-Acetyltransferase, Reverse Direction, Peroxisomal" | Acetyl-CoA + L-Carnitine <=> L-Acetylcarnitine + Coenzyme A | compartment x | - | 1384 | -
Fatty Acyl Coenzyme A Desaturase (N-C22:5CoA -> N-C22:6CoA) | Clupanodonyl CoA + Hydrogen Ion + NADH + Oxygen => Cervonyl Coenzyme A + 2 Water + NAD | compartment x | - | - | -
Adipocytes_fasting_FAOXC226205x | Cervonyl Coenzyme A + Coenzyme A + Water + NAD => Acetyl-CoA + Hydrogen Ion + NADH + "(5Z,8Z,11Z,14Z,17Z)-Icosapentaenoyl-CoA" | compartment x | - | (3295 and 30 and 51) or (51 and 3295 and 30) or (30 and 51 and 1962) or (51 and 30 and 1962) | -
"Superoxide Dismutase, Peroxisome" | 2 Hydrogen Ion + 2 Superoxide => Hydrogen peroxide + Oxygen | compartment x | - | 6647 | -
Propanoyl Coenzyme A:Acetyl Coenzyme A C-Acyltransferase Bile Acid Biosynthesis | Chenodeoxycholoyl-CoA + 4 Hydrogen Ion + Propionyl-CoA => Coenzyme A + "3a,7a-Dihydroxy-5b-cholestanoyl-CoA" + Water | compartment x | - | (10449 and 3032) or (3032 and 30) | -
Propionyl Coenzyme A C2-Trimethyltridecanoyltransferase | Coenzyme A + "3a,7a-Dihydroxy-5b-cholestanoyl-CoA" + Oxygen => Chenodeoxycholoyl-CoA + Water + Propionyl-CoA | compartment x | - | 6342 | -
(R)-Mevalonate:NADP+ Oxidoreductase (Coa Acylating) | 2 Hydrogen Ion + 3-Hydroxy-3-methylglutaryl-CoA + 2 NADPH => Coenzyme A + Mevalonic acid + 2 NADP | compartment x | - | 3156 | -
Mevalonate Kinase (ATP) | Adenosine triphosphate + Mevalonic acid => Mevalonic acid-5P + ADP + Hydrogen Ion | compartment x | - | 4598 | -
Phosphomevalonate Kinase | Mevalonic acid-5P + Adenosine triphosphate => (S)-5-Diphosphomevalonic acid + ADP | compartment x | - | 10654 | -
Diphosphomevalonate Decarboxylase | (S)-5-Diphosphomevalonic acid + Adenosine triphosphate => ADP + Carbon dioxide + Isopentenyl pyrophosphate + Phosphate | compartment x | - | 4597 | -
Dimethylallyltranstransferase | Dimethylallylpyrophosphate + Isopentenyl pyrophosphate => Geranyl-PP + Pyrophosphate | compartment x | - | 2224 | -
Geranyltranstransferase | Geranyl-PP + Isopentenyl pyrophosphate => Farnesyl pyrophosphate + Pyrophosphate | compartment x | - | 2224 | -
Isopentenyl-Diphosphate D-Isomerase | Isopentenyl pyrophosphate <=> Dimethylallylpyrophosphate | compartment x | - | 3422 or 91734 | -
Fatty Acyl Coenzyme A Desaturase (N-C22:4CoA -> N-C22:5CoA) | Adrenyl coenzyme A + Hydrogen Ion + NADH + Oxygen => "Docosa-4,7,10,13,16-pentaenoyl CoA" + 2 Water + NAD | compartment x | - | - | -
Beta Oxidation of Long Chain Fatty Acid | Coenzyme A + "Docosa-4,7,10,13,16-pentaenoyl CoA" + Water + NAD + Oxygen => Acetyl-CoA + Hydrogen peroxide + Hydrogen Ion + NADH + "(5Z,8Z,11Z,14Z,17Z)-Icosapentaenoyl-CoA" | compartment x | - | (51 and 3295 and 30) or (30 and 51 and 1962) or (51 and 30 and 1962) or (3295 and 30 and 51) | -
Adipocytes_fasting_FAOXC2051843x | Coenzyme A + Water + NAD + "(5Z,8Z,11Z,14Z,17Z)-Icosapentaenoyl-CoA" => Acetyl-CoA + Hydrogen Ion + NADH + Adipocytes_strdnccoa | compartment x | - | (30 and 51 and 1962) or (51 and 3295 and 30) or (51 and 30 and 1962) or (3295 and 30 and 51) | -
Adipocytes_fasting_FAOXC18480x | 5 Coenzyme A + 5 Water + 5 NAD + Oxygen + Adipocytes_strdnccoa => 5 Acetyl-CoA + Hydrogen peroxide + 5 Hydrogen Ion + 5 NADH + Octanoyl-CoA | compartment x | - | (51 and 3295 and 30) or (30 and 51 and 1962) or (51 and 30 and 1962) or (3295 and 30 and 51) | -
Octanoyl Coenzyme A:L-Carnitine O-Octanoyltransferase | L-Carnitine + Octanoyl-CoA => L-Octanoylcarnitine + Coenzyme A | compartment x | - | 54677 | -
Adipocytes_fasting_FAOXC2251836x | 2 Coenzyme A + "Docosa-4,7,10,13,16-pentaenoyl CoA" + 2 Water + 2 NAD => 2 Acetyl-CoA + 2 Hydrogen Ion + Adipocytes_lnlncgcoa + 2 NADH | compartment x | - | (3295 and 30 and 51) or (51 and 30 and 1962) or (51 and 3295 and 30) or (30 and 51 and 1962) | -
Adipocytes_fasting_FAOXC183806x | 5 Coenzyme A + 5 Water + Adipocytes_lnlncgcoa + 5 NAD + 2 Oxygen => 5 Acetyl-CoA + 2 Hydrogen peroxide + 5 Hydrogen Ion + 5 NADH + Octanoyl-CoA | compartment x | - | (3295 and 30 and 51) or (30 and 51 and 1962) or (51 and 3295 and 30) or (51 and 30 and 1962) | -
Adipocytes_fasting_FAOXC240200x | 2 Coenzyme A + 2 Water + 2 NAD + 2 Oxygen + Tetracosanoyl-CoA => 2 Acetyl-CoA + Eicosanoyl-CoA + 2 Hydrogen peroxide + 2 Hydrogen Ion + 2 NADH | compartment x | - | (51 and 3295 and 30) or (30 and 51 and 1962) or (51 and 30 and 1962) or (3295 and 30 and 51) | -
Adipocytes_fasting_FAOXC200180x | Eicosanoyl-CoA + Coenzyme A + Water + NAD + Oxygen => Acetyl-CoA + Hydrogen peroxide + Hydrogen Ion + NADH + Adipocytes_stcoa | compartment x | - | (3295 and 30 and 51) or (51 and 30 and 1962) or (51 and 3295 and 30) or (30 and 51 and 1962) | -
Adipocytes_fasting_FAOXC180x | Coenzyme A + Water + NAD + Oxygen + Adipocytes_stcoa => Acetyl-CoA + Hydrogen peroxide + Hydrogen Ion + NADH + Adipocytes_pmtcoa | compartment x | - | (51 and 3295 and 30) or (51 and 30 and 1962) or (30 and 51 and 1962) or (3295 and 30 and 51) | -
Adipocytes_fasting_FAOXC16080x | 4 Coenzyme A + 4 Water + 4 NAD + 4 Oxygen + Adipocytes_pmtcoa => 4 Acetyl-CoA + 4 Hydrogen peroxide + 4 Hydrogen Ion + 4 NADH + Octanoyl-CoA | compartment x | - | (51 and 3295 and 30) or (51 and 30 and 1962) or (30 and 51 and 1962) or (3295 and 30 and 51) | -
Adipocytes_fasting_FAOXC16C14x | Coenzyme A + Water + NAD + Oxygen + Adipocytes_pmtcoa => Acetyl-CoA + Hydrogen peroxide + Hydrogen Ion + NADH + Adipocytes_tdcoa | compartment x | - | 51 and 1962 and 3295 and 30 | -
Adipocytes_fasting_FAOXC14C12x | Coenzyme A + Water + NAD + Oxygen + Adipocytes_tdcoa => Acetyl-CoA + Adipocytes_ddcacoa + Hydrogen peroxide + Hydrogen Ion + NADH | compartment x | - | 51 and 1962 and 3295 and 30 | -
Adipocytes_fasting_FAOXC12C10x | Coenzyme A + Adipocytes_ddcacoa + Water + NAD + Oxygen => Acetyl-CoA + Decanoyl-CoA (n-C10:0CoA) + Hydrogen peroxide + Hydrogen Ion + NADH | compartment x | - | 51 and 1962 and 3295 and 30 | -
"Fatty Acid Beta Oxidation (C10->C8), Peroxisomal" | Coenzyme A + Decanoyl-CoA (n-C10:0CoA) + Water + NAD + Oxygen => Acetyl-CoA + Hydrogen peroxide + Hydrogen Ion + NADH + Octanoyl-CoA | compartment x | - | 51 and 1962 and 3295 and 30 | -
Adipocytes_fasting_FAOXC24C22x | Coenzyme A + Water + NAD + Oxygen + Tetracosanoyl-CoA => Acetyl-CoA + Docosanoyl-CoA + Hydrogen peroxide + Hydrogen Ion + NADH | compartment x | - | 51 and 1962 and 3295 and 30 | -
"Fatty Acid Beta Oxidation (C22->C20), Peroxisomal" | Coenzyme A + Docosanoyl-CoA + Water + NAD + Oxygen => Acetyl-CoA + Eicosanoyl-CoA + Hydrogen peroxide + Hydrogen Ion + NADH | compartment x | - | 51 and 1962 and 3295 and 30 | -
Long-Chain-Fatty-Acid- Coenzyme A Ligase | Adenosine triphosphate + Coenzyme A + Palmitoleic acid => Adenosine monophosphate + Palmitoleyl CoA + Pyrophosphate | mitochondrion | - | 2182 or 2181 or 2180 or 51703 or 23305 | -
Transport of 5-Amino-1- (5-Phospho-D-Ribosyl)Imidazole-4-Carboxamide | AICAR (Adipocytes_aicar[e]) <=> AICAR (Adipocytes_aicar[c]) | [ | - | - | -
Galactokinase | Adenosine triphosphate + D-Galactose => ADP + D-galactopyranose 1-phosphate + Hydrogen Ion | cytosol | - | 2584 or 2585 or 2585 | -
Transport of L-Kynurenine | L-Kynurenine (Adipocytes_Lkynr[e]) <=> L-Kynurenine (Adipocytes_Lkynr[c]) | [ | - | 8501 or 124935 | -
ATP:Deoxycitidine 5-Phosphotransferase | Adenosine triphosphate + Deoxycytidine => ADP + dCMP + Hydrogen Ion | cytosol | - | 1633 | -
"Cytidylate Kinase (CMP), Nuclear" | Adenosine triphosphate + Cytidine monophosphate <=> ADP + CDP | nucleus | - | 51727 | -
"Nucleoside-Diphosphate Kinase (ATP:CDP), Nuclear" | Adenosine triphosphate + CDP <=> ADP + Cytidine triphosphate | nucleus | - | (4831 and 4830) or (4830 and 4831) | -
"Cytidylate Kinase (CMP, CTP), Nuclear" | Cytidine monophosphate + Cytidine triphosphate <=> 2 CDP | nucleus | - | 51727 | -
"Cytidylate Kinase (CMP), Nuclear" | Cytidine monophosphate + Guanosine triphosphate <=> CDP + Guanosine diphosphate | nucleus | - | 51727 | -
"Cytidylate Kinase (CMP, UTP), Nuclear" | Cytidine monophosphate + Uridine triphosphate <=> CDP + Uridine 5'-diphosphate | nucleus | - | 51727 | -
"UMP Kinase (CTP), Nuclear" | Cytidine triphosphate + Uridine 5'-monophosphate <=> CDP + Uridine 5'-diphosphate | nucleus | - | 51727 | -
"Nucleoside-Diphosphate Kinase (ATP:UDP), Nuclear" | Adenosine triphosphate + Uridine 5'-diphosphate <=> ADP + Uridine triphosphate | nucleus | - | (4831 and 4830) or (4830 and 4831) | -
"UMP Kinase (UTP), Nuclear" | Uridine 5'-monophosphate + Uridine triphosphate <=> 2 Uridine 5'-diphosphate | nucleus | - | 51727 | -
"UMP Kinase (GTP), Nuclear" | Guanosine triphosphate + Uridine 5'-monophosphate <=> Guanosine diphosphate + Uridine 5'-diphosphate | nucleus | - | 51727 | -
"Nucleoside-Diphosphate Kinase (ATP:GDP), Nuclear" | Adenosine triphosphate + Guanosine diphosphate <=> ADP + Guanosine triphosphate | nucleus | - | (4831 and 4830) or (4830 and 4831) | -
"UMP Kinase, Nuclear" | Adenosine triphosphate + Uridine 5'-monophosphate <=> ADP + Uridine 5'-diphosphate | nucleus | - | 51727 | -
Hexokinase (D-Glucosamine:ATP) | Adenosine triphosphate + Glucosamine => ADP + Glucosamine 6-phosphate + Hydrogen Ion | cytosol | - | 2645 or 3099 or 3098 or 2645 or 80201 or 3098 or 2645 or 3098 or 3098 or 3101 or 3098 | -
"Lecithin-Cholesterol Acyltransferase, Formation of 1-Myristoylglycerophosphoethanolamine (C14:0 Pe)" | Cholesterol + Phosphatidylethanolamine => 1-Myristoylglycerophosphoethanolamine (C14:0 Pe) + Cholesterol Ester | extracellular space | - | 3931 | -
"Lecithin-Cholesterol Acyltransferase, Formation of 1-Docosapentenoylglycerophosphocholine (Delta 4, 7, 10, 13, 16)" | Cholesterol + Phosphatidylcholine => "1-Docosapentenoylglycerophosphocholine (Delta 4, 7, 10, 13, 16), Sn1-Lpc (22:5)-W6" + Cholesterol Ester | extracellular space | - | 3931 | -
Adipocytes_fasting_FAOXC241C221x | Coenzyme A + Water + NAD + Nervonyl CoA + Oxygen => Acetyl-CoA + 13-Docosenoyl Coenzyme A + Hydrogen peroxide + Hydrogen Ion + NADH | compartment x | - | 51 and 1962 and 3295 and 30 | -
"Fatty Acid Beta Oxidation (C22:1->C20:1), Peroxisomal" | Coenzyme A + 13-Docosenoyl Coenzyme A + Water + NAD + Oxygen => Acetyl-CoA + 11-Eicosenoyl Coenzyme A + Hydrogen peroxide + Hydrogen Ion + NADH | compartment x | - | 51 and 1962 and 3295 and 30 | -
"Fatty Acid Beta Xoidation (C20:1->C18:1), Peroxisomal" | Coenzyme A + 11-Eicosenoyl Coenzyme A + Water + NAD + Oxygen => Acetyl-CoA + Hydrogen peroxide + Hydrogen Ion + NADH + 9-Octadecenoyl Coenzyme A | compartment x | - | 51 and 1962 and 3295 and 30 | -
"Fatty Acid Beta Xoidation (C18:1->C16:1), Peroxisomal" | Coenzyme A + Water + NAD + Oxygen + 9-Octadecenoyl Coenzyme A => Acetyl-CoA + Hydrogen peroxide + Hydrogen Ion + 7-Hexadecenoyl Coenzyme A + NADH | compartment x | - | 51 and 1962 and 3295 and 30 | -
"Fatty Acid Beta Xoidation (C16:1->C14:1), Peroxisomal" | Coenzyme A + Water + 7-Hexadecenoyl Coenzyme A + NAD + Oxygen => Acetyl-CoA + Hydrogen peroxide + Hydrogen Ion + NADH + 5-Tetradecenoyl Coenzyme A | compartment x | - | 51 and 1962 and 3295 and 30 | -
"Fatty Acid Beta Xoidation (C14:1->C12:1), Peroxisomal" | Coenzyme A + Water + NAD + Oxygen + 5-Tetradecenoyl Coenzyme A => Acetyl-CoA + 3Z-dodecenoyl-CoA + Hydrogen peroxide + Hydrogen Ion + NADH | compartment x | - | 51 and 1962 and 3295 and 30 | -
"Isomerization (C12:1), Peroxisomal" | 3Z-dodecenoyl-CoA => (2E)-Dodecenoyl-CoA | compartment x | - | 1962 or 10455 | -
"Fatty Acid Beta Xoidation (C12:1->C10), Peroxisomal" | Coenzyme A + (2E)-Dodecenoyl-CoA + Water + NAD => Acetyl-CoA + Decanoyl-CoA (n-C10:0CoA) + Hydrogen Ion + NADH | compartment x | - | 1962 and 3295 and 30 | -
Acetyl Coenzyme A Synthase (Propionate) | Adenosine triphosphate + Coenzyme A + Propionic acid => Adenosine monophosphate + Propionyl-CoA + Pyrophosphate | cytosol | - | 55902 or 65985 or 55902 | -
"Deoxyuridine Kinase (ATP:Deoxyuridine), Mitochondrial" | Adenosine triphosphate + Deoxyuridine => ADP + dUMP + Hydrogen Ion | mitochondrion | - | 7084 | -
"5'-Nucleotidase (dUMP), Mitochondrial" | dUMP + Water => Deoxyuridine + Phosphate | mitochondrion | - | 56953 | -
Lecithin Retinol Acyltransferase | Phosphatidylcholine + Vitamin A => 1-Acyl-Sn-Glycero-3-Phosphocholine + Fatty Acid Retinol | cytosol | - | 9227 | -
Retinyl Ester Hydrolase | Water + Fatty Acid Retinol => Hydrogen Ion + 0.166 Palmitic acid + 0.166 Palmitoleic acid + 0.166 Stearic acid + 0.333 Oleic acid + Vitamin A + 0.166 Myristic acid | cytosol | - | 8228 | -
"Phosphatidylinositol-3, 4, 5-Trisphosphate 3-Phosphatase" | Water + "Phosphatidylinositol-3,4,5-trisphosphate" => "Phosphatidylinositol 4,5-Bisphosphate" + Phosphate | cytosol | - | 5728 | -
"Phosphatidylinositol-4, 5-Bisphosphate 5-Phosphatase" | Water + "Phosphatidylinositol 4,5-Bisphosphate" => 1-Phosphatidyl-1D-Myo-Inositol 4-Phosphate + Phosphate | cytosol | - | 8867 or 56623 or 4952 or 8871 or 8867 or 4952 or 3633 | -
Phosphatidylinositol 4-Phosphate 3-Kinase | Adenosine triphosphate + 1-Phosphatidyl-1D-Myo-Inositol 4-Phosphate => ADP + Hydrogen Ion + "1-Phosphatidyl-1D-Myo-Inositol 3,4-Bisphosphate" | cytosol | - | (5291 and 5295) or (5296 and 5290) or (5293 and 5296) or 5287 or 5286 or (5293 and 8503) or (5293 and 5295) or (5291 and 8503) or (5295 and 5290) or 5288 or (5291 and 5295) or (5296 and 5291) or (23533 and 5294) or (5293 and 5295) or (5295 and 5293) or (5290 and 8503) or (5290 and 5295) or (10870 and 5294) or (5295 and 5291) or (5290 and 5295) | -
"Phosphatidylinositol 3, 4-Bisphosphate 5-Kinase" | Adenosine triphosphate + "1-Phosphatidyl-1D-Myo-Inositol 3,4-Bisphosphate" => ADP + Hydrogen Ion + "Phosphatidylinositol-3,4,5-trisphosphate" | cytosol | - | 8394 or 23396 or 8395 | -
"Phosphatidylinositol-3, 4, 5-Trisphosphate 5-Phosphatase" | Water + "Phosphatidylinositol-3,4,5-trisphosphate" => "1-Phosphatidyl-1D-Myo-Inositol 3,4-Bisphosphate" + Phosphate | cytosol | - | 3633 or 27124 or 3635 or 3636 or 8871 or 56623 or 8867 or 27124 or 8867 or 3632 | -
Pyridoxal Kinase | Adenosine triphosphate + Pyridoxal => ADP + Hydrogen Ion + Pyridoxal 5'-phosphate | cytosol | - | 8566 | -
Pyridoxal 5-Phosphate Phosphatase | Water + Pyridoxal 5'-phosphate => Phosphate + Pyridoxal | cytosol | - | 57026 | -
"Phosphatidylinositol-3,4-Bisphosphate 4-Phosphatase" | Water + "Phosphatidylinositol 4,5-Bisphosphate" <=> 1-Phosphatidyl-1D-Myo-Inositol 5-Phosphate + Phosphate | mitochondrion | - | 54995 | -
1-Phosphatidylinositol 4-Kinase | 1-Phosphatidyl-1D-Myo-Inositol 5-Phosphate + Adenosine triphosphate => ADP + Hydrogen Ion + "Phosphatidylinositol 4,5-Bisphosphate" | mitochondrion | - | 5297 or 5298 | -
Formation of Hexanoic Acid | Water + Hexanoyl-CoA => Caproate (6:0) + Coenzyme A + Hydrogen Ion | cytosol | - | - | -
Butyrate Coenzyme A Ligase | Adenosine triphosphate + Caproate (6:0) + Coenzyme A => Adenosine monophosphate + Hexanoyl-CoA + Pyrophosphate | cytosol | - | 6296 or 348158 or 116285 or 54988 or 123876 or 341392 | -
"5'-Nucleotidase (dTMP), Mitochondrial" | 5-Thymidylic acid + Water => Phosphate + Thymidine | mitochondrion | - | 56953 | -
Thymidine Kinase (ATP:Thymidine) | Adenosine triphosphate + Thymidine => ADP + 5-Thymidylic acid + Hydrogen Ion | mitochondrion | - | 7084 | -
Pyridoxine 5-Phosphate Phosphatase | Water + Pyridoxine 5'-phosphate => Phosphate + Pyridoxine | cytosol | - | 57026 | -
Pyridoxine Kinase | Adenosine triphosphate + Pyridoxine => ADP + Hydrogen Ion + Pyridoxine 5'-phosphate | cytosol | - | 8566 | -